Cardiolipin Biosynthesis CL(i-13:0/i-14:0/a-25:0/a-25:0) (SMP0057635, PW058560)

Organism: Homo sapiens
Category: Disease

Description
Cardiolipin (CL) is an important component of the inner mitochondrial membrane where it constitutes about 20% of the total lipid composition. It is essential for the optimal function of numerous enzymes that are involved in mitochondrial energy metabolism. (Wikipedia) Cardiolipin biosynthesis occurs mainly in the mitochondria, but there also exists an alternative synthesis route for CDP-diacylglycerol that takes place in the endoplasmic reticulum. This second route may supplement this pathway. All membrane-localized enzymes are coloured dark green in the image. First, dihydroxyacetone phosphate (or glycerone phosphate) from glycolysis is used by the cytosolic enzyme glycerol-3-phosphate dehydrogenase [NAD(+)] to synthesize sn-glycerol 3-phosphate. Second, the mitochondrial outer membrane enzyme glycerol-3-phosphate acyltransferase esterifies an acyl-group to the sn-1 position of sn-glycerol 3-phosphate to form 1-acyl-sn-glycerol 3-phosphate (lysophosphatidic acid or LPA). Third, the enzyme 1-acyl-sn-glycerol-3-phosphate acyltransferase converts LPA into phosphatidic acid (PA or 1,2-diacyl-sn-glycerol 3-phosphate) by esterifying an acyl-group to the sn-2 position of the glycerol backbone. PA is then transferred to the inner mitochondrial membrane to continue cardiolipin synthesis. Fourth, magnesium-dependent phosphatidate cytidylyltransferase catalyzes the conversion of PA into CDP-diacylglycerol. Fifth, CDP-diacylglycerol--glycerol-3-phosphate 3-phosphatidyltransferase synthesizes phosphatidylglycerophosphate (PGP). Sixth, phosphatidylglycerophosphatase and protein-tyrosine phosphatase dephosphorylates PGP to form phosphatidylglycerol (PG). Last, cardiolipin synthase catalyzes the synthesis of cardiolipin by transferring a phosphatidyl group from a second CDP-diacylglycerol to PG. It requires a divalent metal cation cofactor. Newly synthesized cardiolipins undergo remodeling, a process carried out by the enzyme tafazzin. A mutated tafazzin gene disrupts this post-synthetic remodeling and causes Barth syndrome (BTHS), an X-linked human disease (PMID: 16973164). BTHS patients seem to lack acyl specificity and consequently, many potential cardiolipin species can exist (PMID: 16226238).

Proteins
Phosphatidate cytidylyltransferase 2 (CDS2, O95674); Cardiolipin synthase (CRLS1, Q9UJA2); CDP-diacylglycerol--glycerol-3-phosphate 3-phosphatidyltransferase, mitochondrial (PGS1, Q32NB8); Glycerol-3-phosphate acyltransferase 1, mitochondrial (GPAM, Q9HCL2); Glycerol-3-phosphate dehydrogenase [NAD(+)], cytoplasmic (GPD1, P21695); Phosphatidylglycerophosphatase and protein-tyrosine phosphatase 1 (PTPMT1, Q8WUK0); 1-acyl-sn-glycerol-3-phosphate acyltransferase epsilon (AGPAT5, Q9NUQ2)

Metabolites
CDP-DG(a-25:0/a-25:0); CDP-DG(i-13:0/i-14:0); CL(i-13:0/i-14:0/a-25:0/a-25:0); Coenzyme A; Cytidine monophosphate; Cytidine triphosphate; Dihydroxyacetone phosphate; Glycerol 3-phosphate; Hydrogen Ion; Isotetradecanoyl-CoA; Isotridecanoyl-CoA; LPA(i-13:0/0:0); NAD; NADH; PA(i-13:0/i-14:0); PG(i-13:0/i-14:0); PGP(i-13:0/i-14:0); Phosphate; Pyrophosphate; Water

Reactions and transport
1. NADH + Dihydroxyacetone phosphate + Hydrogen Ion => NAD + Glycerol 3-phosphate; catalysed by Glycerol-3-phosphate dehydrogenase [NAD(+)], cytoplasmic (GPD1)
2. Isotridecanoyl-CoA + Glycerol 3-phosphate => Coenzyme A + LPA(i-13:0/0:0); catalysed by Glycerol-3-phosphate acyltransferase 1, mitochondrial (GPAM)
3. LPA(i-13:0/0:0) + Isotetradecanoyl-CoA => Coenzyme A + PA(i-13:0/i-14:0); catalysed by 1-acyl-sn-glycerol-3-phosphate acyltransferase epsilon (AGPAT5)
4. Cytidine triphosphate + PA(i-13:0/i-14:0) => CDP-DG(i-13:0/i-14:0) + Pyrophosphate; catalysed by Phosphatidate cytidylyltransferase 2 (CDS2); EC 2.7.7.41
5. CDP-DG(i-13:0/i-14:0) + Glycerol 3-phosphate => Cytidine monophosphate + PGP(i-13:0/i-14:0); catalysed by CDP-diacylglycerol--glycerol-3-phosphate 3-phosphatidyltransferase, mitochondrial (PGS1); EC 2.7.8.5
6. Water + PGP(i-13:0/i-14:0) => Phosphate + PG(i-13:0/i-14:0); catalysed by Phosphatidylglycerophosphatase and protein-tyrosine phosphatase 1 (PTPMT1)
7. PG(i-13:0/i-14:0) + CDP-DG(a-25:0/a-25:0) => Cytidine monophosphate + CL(i-13:0/i-14:0/a-25:0/a-25:0); catalysed by Cardiolipin synthase (CRLS1)

Linked pathways
Glycolysis via Dihydroxyacetone phosphate

References
PMID 16678169, PMID 21173190, PMID 22409430, PMID 18238778, PMID 16460752, PMID 24549054, PMID 7772607, PMID 14702039, PMID 17974005